Organism: Homo sapiens
Category: Metabolic

Summary
A triglyceride (TG, triacylglycerol, TAG, or triacylglyceride) is an ester derived from glycerol and three fatty acids. Triglycerides are the main constituents of body fat in humans and other animals, as well as vegetable fat. They are also present in the blood to enable the bidirectional transference of adipose fat and blood glucose from the liver, and are a major component of human skin oils. (Wikipedia) De novo biosynthesis of triglycerides is also known as the phosphatidic acid pathway, and it is mainly associated with the liver and adipose tissue. All membrane-localized enzymes are coloured dark green in the image. First, dihydroxyacetone phosphate (or glycerone phosphate) from glycolysis is used by the cytosolic enzyme glycerol-3-phosphate dehydrogenase [NAD(+)] to synthesize sn-glycerol 3-phosphate. Second, the mitochondrial outer membrane enzyme glycerol-3-phosphate acyltransferase esterifies an acyl-group to the sn-1 position of sn-glycerol 3-phosphate to form 1-acyl-sn-glycerol 3-phosphate (lysophosphatidic acid or LPA). The next three steps are localized to the endoplasmic reticulum membrane. The enzyme 1-acyl-sn-glycerol-3-phosphate acyltransferase converts LPA into phosphatidic acid (1,2-diacyl-sn-glycerol 3-phosphate) by esterifying an acyl-group to the sn-2 position of the glycerol backbone. Next, magnesium-dependent phosphatidate phosphatase catalyzes the conversion of phosphatidic acid into diacylglycerol. Last, the enzyme diacylglycerol O-acyltransferase synthesizes triacylglycerol from diacylglycerol and a fatty acyl-CoA.

Steps
1. NADH + Dihydroxyacetone phosphate + Hydrogen Ion => NAD + Glycerol 3-phosphate; catalysed by Glycerol-3-phosphate dehydrogenase [NAD(+)], cytoplasmic (GPD1)
2. Docosanoyl-CoA + Glycerol 3-phosphate => Coenzyme A + LPA(22:0/0:0); catalysed by Glycerol-3-phosphate acyltransferase 1, mitochondrial (GPAM)
3. Oleoyl-CoA + LPA(22:0/0:0) => Coenzyme A + PA(22:0/18:1(9Z)); catalysed by 1-acyl-sn-glycerol-3-phosphate acyltransferase alpha (AGPAT1)
4. Water + PA(22:0/18:1(9Z)) => Phosphate + DG(22:0/18:1(9Z)/0:0); catalysed by Phosphatidate phosphatase LPIN1 (LPIN1)
5. gamma-Linolenoyl-CoA + DG(22:0/18:1(9Z)/0:0) => Coenzyme A + TG(22:0/18:1(9Z)/18:3(6Z,9Z,12Z)); catalysed by Diacylglycerol O-acyltransferase 1 (DGAT1)

Linked pathways
Glycolysis via Dihydroxyacetone phosphate

Proteins
Glycerol-3-phosphate acyltransferase 1, mitochondrial (GPAM, Q9HCL2); Glycerol-3-phosphate dehydrogenase [NAD(+)], cytoplasmic (GPD1, P21695); 1-acyl-sn-glycerol-3-phosphate acyltransferase alpha (AGPAT1, Q99943); Diacylglycerol O-acyltransferase 1 (DGAT1, O75907); Phosphatidate phosphatase LPIN1 (LPIN1, Q14693)

Metabolites
Coenzyme A; DG(22:0/18:1(9Z)/0:0); Dihydroxyacetone phosphate; Docosanoyl-CoA; Glycerol 3-phosphate; Hydrogen Ion; LPA(22:0/0:0); NAD; NADH; Oleoyl-CoA; PA(22:0/18:1(9Z)); Phosphate; TG(22:0/18:1(9Z)/18:3(6Z,9Z,12Z)); Water; gamma-Linolenoyl-CoA

References
PMID 18238778, PMID 21873652, PMID 16214399, PMID 8944226, PMID 24549054, PMID 7772607, PMID 14702039, PMID 17974005

Pathway: De Novo Triacylglycerol Biosynthesis TG(22:0/18:1(9Z)/18:3(6Z,9Z,12Z)) (SMP0019709, PW020584)